One subsystem of BC (cumbof/muODE), a genome-scale metabolic model of an organism or community that the file does not name: 4 reactions and 3 genes.

1. D-glucose-6-phosphate aldose-ketose-isomerase, EC 5.3.1.9
   D-glucose-6-phosphate ⇌ D-fructose-6-phosphate  (cytosol)
   Genes: CP022412_2_1379 or CP022412_2_3619 or CP022412_2_736

2. beta-D-Glucose 6-phosphate ketol-isomerase, EC 5.3.1.9
   beta-D-Glucose 6-phosphate ⇌ D-fructose-6-phosphate  (cytosol)
   Genes: CP022412_2_1379 or CP022412_2_3619 or CP022412_2_736

3. alpha-D-Glucose 6-phosphate ketol-isomerase, EC 5.3.1.9
   D-glucose-6-phosphate ⇌ beta-D-Glucose 6-phosphate  (cytosol)
   Genes: CP022412_2_1379 or CP022412_2_3619 or CP022412_2_736

4. alpha-D-Glucose 6-phosphate ketol-isomerase, EC 5.3.1.9
   6-O-phosphonato-alpha-D-glucopyranose ⇌ 6-O-phosphonato-beta-D-fructofuranose  (cytosol)
   Genes: CP022412_2_1379 or CP022412_2_3619 or CP022412_2_736

Genes: CP022412_2_1379, CP022412_2_3619, CP022412_2_736

Subsystem: sucrose biosynthesis III